One subsystem of ProkkaHalomonasModel (EnuhBlaise/Halomonas-elongata-Genome-Scale-Model), a genome-scale metabolic model of an organism or community that the file does not name: 3 reactions and 4 genes.
The model file names no subsystems; reactions are grouped by the subsystem or pathway that their identifiers have in BiGG, VMH, KEGG or MetaCyc, so a group may be only a fragment of its pathway.

1. Glycerate kinase, EC 2.7.1.31
   ATP + (R)-Glycerate => 3-Phospho-D-glycerate + ADP + H+  (cytosol)
   Genes: JKPJFFLP_00880

2. Glycolate dehydrogenase (NAD), EC 1.1.1.79
   Glyoxylate + H+ + NADH => Glycolate + NAD+  (cytosol)
   Genes: JKPJFFLP_00381 or JKPJFFLP_02899 or JKPJFFLP_04527

3. Glycolate dehydrogenase (NADP), EC 1.1.1.79
   Glyoxylate + H+ + NADPH => Glycolate + NADP+  (cytosol)
   Genes: JKPJFFLP_02899 or JKPJFFLP_04527

Genes: JKPJFFLP_00880, JKPJFFLP_00381, JKPJFFLP_02899, JKPJFFLP_04527

Subsystem: Glyoxylate Metabolism